output_orthofinder_from_ec042 (PaulineGHG/aucomana): pyruvate fermentation to butanol I
Organism: an organism or community that the file does not name
3 reactions and 5 genes.

reaction | equation | compartment | EC | gene rule | PMID
acetyl-CoA acetyltransferase | 2 acetyl-CoA ⇌ CoA + acetoacetyl-CoA | cytosol | - | (c4792) or (c2767) or (c2887) | -
fatty oxidation complex subunit alpha [includes: enoyl-CoA hydratase; delta(3)-cis-delta(2)-trans-enoyl-CoA isomerase; 3-hydroxyacyl-CoA dehydrogenase; 3 hydroxybutyryl-CoA epimerase] | (S)-3-hydroxybutanoyl-CoA + NAD+ ⇌ acetoacetyl-CoA + NADH + H+ | cytosol | - | (c2886) or (c4793) | -
(S)-3-hydroxybutanoyl-CoA dehydrogenase | (S)-3-hydroxybutanoyl-CoA ⇌ H2O + crotonyl-CoA | cytosol | - | c2886 | -

Genes: c4792, c2767, c2887, c2886, c4793